# Cardiolipin Biosynthesis CL(i-13:0/a-17:0/i-14:0/i-17:0)[rac] (PW434228)

Organism: Mus musculus
Category: Metabolic
Propagated by homology from PW374177

## Summary
Cardiolipin (CL) is an important component of the inner mitochondrial membrane where it constitutes about 20% of the total lipid composition. It is essential for the optimal function of numerous enzymes that are involved in mitochondrial energy metabolism (Wikipedia). Cardiolipin biosynthesis occurs mainly in the mitochondria, but there also exists an alternative synthesis route for CDP-diacylglycerol that takes place in the endoplasmic reticulum. This second route may supplement this pathway. All membrane-localized enzymes are coloured dark green in the image. First, dihydroxyacetone phosphate (or glycerone phosphate) from glycolysis is used by the cytosolic enzyme glycerol-3-phosphate dehydrogenase [NAD(+)] to synthesize sn-glycerol 3-phosphate. Second, the mitochondrial outer membrane enzyme glycerol-3-phosphate acyltransferase esterifies an acyl-group to the sn-1 position of sn-glycerol 3-phosphate to form 1-acyl-sn-glycerol 3-phosphate (lysophosphatidic acid or LPA). Third, the enzyme 1-acyl-sn-glycerol-3-phosphate acyltransferase converts LPA into phosphatidic acid (PA or 1,2-diacyl-sn-glycerol 3-phosphate) by esterifying an acyl-group to the sn-2 position of the glycerol backbone. PA is then transferred to the inner mitochondrial membrane to continue cardiolipin synthesis. Fourth, magnesium-dependent phosphatidate cytidylyltransferase catalyzes the conversion of PA into CDP-diacylglycerol. Fifth, CDP-diacylglycerol--glycerol-3-phosphate 3-phosphatidyltransferase synthesizes phosphatidylglycerophosphate (PGP). Sixth, phosphatidylglycerophosphatase and protein-tyrosine phosphatase dephosphorylates PGP to form phosphatidylglycerol (PG). Last, cardiolipin synthase catalyzes the synthesis of cardiolipin by transferring a phosphatidyl group from a second CDP-diacylglycerol to PG. It requires a divalent metal cation cofactor.

## Reactions among these elements
1. Dihydroxyacetone phosphate + NADH => Glycerol 3-phosphate + NAD; enzyme: Glycerol-3-phosphate dehydrogenase [NAD(+)], cytoplasmic (Gpd1)
2. Isotridecanoyl-CoA + Glycerol 3-phosphate => Coenzyme A + LysoPA(i-13:0/0:0); enzyme: Glycerol-3-phosphate acyltransferase
3. LysoPA(i-13:0/0:0) + Anteisoheptadecanoyl-CoA => PA(i-13:0/a-17:0) + Coenzyme A; enzyme: 1-Acyl-sn-glycerol-3-phosphate acyltransferase epsilon
4. Cytidine triphosphate + PA(i-13:0/a-17:0) => Pyrophosphate + CDP-DG(i-13:0/a-17:0); enzyme: Phosphatidate cytidylyltransferase 2
5. CDP-DG(i-13:0/a-17:0) + Glycerol 3-phosphate => PGP(i-13:0/a-17:0) + Cytidine monophosphate; enzyme: CDP-diacylglycerol--glycerol-3-phosphate 3-phosphatidyltransferase, mitochondrial

## Proteins
Glycerol-3-phosphate dehydrogenase [NAD(+)], cytoplasmic (Gpd1, P13707); Glycerol-3-phosphate dehydrogenase [NAD(+)], cytoplasmic (Gpd1, Q5DTS5); 1-Acyl-sn-glycerol-3-phosphate acyltransferase epsilon (Agpat5, Q9D1E8); 1-acyl-sn-glycerol-3-phosphate acyltransferase epsilon (Agpat5, Q8CGN6); Phosphatidate cytidylyltransferase 2 (Cds2, Q99L43); Phosphatidate cytidylyltransferase 2 (Cds2, Q6NSU1); CDP-diacylglycerol--glycerol-3-phosphate 3-phosphatidyltransferase, mitochondrial (Pgs1, Q8BHF7); CDP-diacylglycerol--glycerol-3-phosphate 3-phosphatidyltransferase, mitochondrial (Pgs1, Q8R4R7); Phosphatidylglycerophosphatase and protein-tyrosine phosphatase 1 (Ptpmt1, Q66GT5); Phosphatidylglycerophosphatase and protein-tyrosine phosphatase 1 (Ptpmt1, Q9D622); Glycerol-3-phosphate acyltransferase; Cardiolipin synthase

## Genes in the diagram
Gpam, Crls1

## Metabolites
Anteisoheptadecanoyl-CoA; CDP-DG(i-13:0/a-17:0); CDP-DG(i-14:0/i-17:0); Coenzyme A; Cytidine monophosphate; Cytidine triphosphate; Dihydroxyacetone phosphate; Glycerol 3-phosphate; Hydrogen Ion; Isotridecanoyl-CoA; LysoPA(i-13:0/0:0); NAD; NADH; PA(i-13:0/a-17:0); PG(16:0/16:0); PGP(i-13:0/a-17:0); Phosphate; Pyrophosphate; Water